M. tuberculosis iNJ661 (Braden-Griebel/mycogeneexplorer): Porphyrin Metabolism
Organism: Mycobacterium tuberculosis H37Rv
26 reactions and 22 genes.

reaction | equation | compartment | EC | gene rule | PMID
adenosylcobyric acid synthase (glutamine-hydrolysing) | Adenosyl cobyrinate diamide + 4 ATP + 4 L-Glutamine + 4 H2O → adenosyl-cobyric acid + 4 ADP + 4 L-Glutamate + 4 H+ + 4 Phosphate | cytosol | 6.3.5.10 | cobB or (cobQ1 and cobQ2) | -
adenosylcobinamide-phosphate synthase | adenosyl-cobyric acid + D-1-Aminopropan-2-ol O-phosphate + ATP → Adenosyl cobinamide phosphate + ADP + H+ + Phosphate | cytosol | 6.3.1.10 | cobU or cobD | -
Adenosylcobalamin 5'-phosphate synthase | Adenosine-GDP-cobinamide + N1-(alpha-D-ribosyl)-5,6-dimethylbenzimidazole → Adenosylcobalamin + GMP + H+ | cytosol | 2.7.8.26 | cobS | -
cob(I)alamin adenosyltransferase | ATP + Cob(I)alamin + H+ ⇌ Adenosylcobalamin + Inorganic triphosphate | cytosol | 2.5.1.17 | cobO | -
Cobinamide adenyltransferase | ATP + Cobinamide + H+ ⇌ Adenosyl cobinamide + Inorganic triphosphate | cytosol | 2.5.1.17 | cobO | -
Adenosyl cobinamide kinase | Adenosyl cobinamide + ATP → Adenosyl cobinamide phosphate + ADP + H+ | cytosol | 2.7.1.156 | cobU | -
cobaltochelatase | ATP + Co2+ + H2O + Hydrogenobyrinate a,c diamide → ADP + Cob(II)yrinate a,c diamide + 2 H+ + Phosphate | cytosol | 6.6.1.2 | cobN | -
precorrin-2 C20-methyltransferase | S-Adenosyl-L-methionine + cobalt-precorrin 2 → S-Adenosyl-L-homocysteine + cobalt-precorrin 3 + H+ | cytosol | 2.1.1.130 | cobIJ | -
precorrin-3B C17-methyltransferase | S-Adenosyl-L-methionine + cobalt-precorrin 3 → S-Adenosyl-L-homocysteine + cobalt-precorrin 4 | cytosol | 2.1.1.131 | cobIJ | -
precorrin-4 C11-methyltransferase | S-Adenosyl-L-methionine + cobalt-precorrin 4 → S-Adenosyl-L-homocysteine + cobalt-precorrin 5 + H+ | cytosol | 2.1.1.133 | cobM | -
precorrin-6A reductase | cobalt-precorrin 6 + H+ + Nicotinamide adenine dinucleotide phosphate - reduced → cobalt-dihydro-precorrin 6 + Nicotinamide adenine dinucleotide phosphate | cytosol | 1.3.1.54 | cobK | -
precorrin-6Y C5,15-methyltransferase (decarboxylating) | 2 S-Adenosyl-L-methionine + cobalt-dihydro-precorrin 6 → 2 S-Adenosyl-L-homocysteine + CO2 + cobalt-precorrin 8 + H+ | cytosol | 2.1.1.132 | cobL | -
precorrin-8X methylmutase | cobalt-precorrin 8 ⇌ Cobyrinate | cytosol | 5.4.1.2 | cobH | -
glutamate-1-semialdehyde aminotransferase | L-Glutamate 1-semialdehyde → 5-Amino-4-oxopentanoate | cytosol | 5.4.3.8 | hemL | -
porphobilinogen synthase | 2 5-Amino-4-oxopentanoate → 2 H2O + H+ + Porphobilinogen | cytosol | 4.2.1.24 | hemB | -
hydroxymethylbilane synthase | H2O + 4 Porphobilinogen → Hydroxymethylbilane + 4 Ammonium | cytosol | 4.3.1.8 | hemC | -
uroporphyrinogen-III synthase | Hydroxymethylbilane → H2O + Uroporphyrinogen III | cytosol | 4.2.1.75 | hemD | -
uroporphyrinogen methyltransferase | 2 S-Adenosyl-L-methionine + Uroporphyrinogen III → 2 S-Adenosyl-L-homocysteine + dihydrosirohydrochlorin + H+ | cytosol | 2.1.1.107 | cysG | -
uroporphyrinogen decarboxylase (uroporphyrinogen III) | 4 H+ + Uroporphyrinogen III → 4 CO2 + Coproporphyrinogen III | cytosol | 4.1.1.37 | hemE | -
coproporphyrinogen oxidase (O2 required) | Coproporphyrinogen III + 2 H+ + O2 → 2 CO2 + 2 H2O + Protoporphyrinogen IX | cytosol | 1.3.3.3 | hemN | -
protoporphyrinogen oxidase (aerobic) | 1.5 O2 + Protoporphyrinogen IX → 3 H2O + Protoporphyrin | cytosol | 1.3.3.4 | hemY | -
Ferrochelatase | Fe2+ + Protoporphyrin → 2 H+ + Protoheme | cytosol | 4.99.1.1 | hemZ | -
Ferrochelatase | Iron(II) mycobactin T + Protoporphyrin → 2 H+ + mycobactin T + Protoheme | cytosol | - | - | -
sirohydrochlorin ferrochelatase | Fe2+ + sirohydrochlorin → 3 H+ + Siroheme | cytosol | 4.99.1.4 | cysG | -
sirohydrochlorin ferrochelatase (mycobactin) | Iron(II) mycobactin T + sirohydrochlorin → 3 H+ + mycobactin T + Siroheme | cytosol | - | - | -
uroporphyrinogen decarboxylase (uroporphyrinogen I) | 4 H+ + Uroporphyrinogen I → 4 CO2 + Coproporphyrinogen I | cytosol | 4.1.1.37 | hemE | -